Biosynthesis of amino acids - Synechocystis sp. LKSZ1
KEGG pathway syns01230
Organism: Synechocystis sp. LKSZ1 (Prokaryotes > Bacteria > Cyanobacteriota > Synechocystis)
Derived from the reference map by orthology, which does not show that the pathway is active here.
Only part of this genome's gene assignments is listed here.
Class: Pathway map

Valine/isoleucine biosynthesis, pyruvate => valine / 2-oxobutanoate => isoleucine (module M00019, complete in this genome)
1. Pyruvate => (S)-2-Acetolactate. (S)-2-Acetolactate + CO2 <=> 2 Pyruvate (R00226, EC 2.2.1.6). Catalysed by acetolactate synthase I/II/III large subunit: ilvG (OLK001_00850), ilvB (OLK001_20140); acetolactate synthase I/III small subunit: ilvN (OLK001_12230).
2. (S)-2-Acetolactate <=> 3-Hydroxy-3-methyl-2-oxobutanoic acid (R05071, EC 1.1.1.86). Catalysed by ketol-acid reductoisomerase: ilvC (OLK001_14740).
3. 3-Hydroxy-3-methyl-2-oxobutanoic acid => (R)-2,3-Dihydroxy-3-methylbutanoate. (R)-2,3-Dihydroxy-3-methylbutanoate + NADP+ <=> 3-Hydroxy-3-methyl-2-oxobutanoic acid + NADPH + H+ (R04440, EC 1.1.1.86). Catalysed by ketol-acid reductoisomerase: ilvC.
* Alternative to steps 2-3: (S)-2-Acetolactate => (R)-2,3-Dihydroxy-3-methylbutanoate. (R)-2,3-Dihydroxy-3-methylbutanoate + NADP+ <=> (S)-2-Acetolactate + NADPH + H+ (R04439, EC 1.1.1.86). Catalysed by ketol-acid reductoisomerase: ilvC.
4. (R)-2,3-Dihydroxy-3-methylbutanoate => 3-Methyl-2-oxobutanoic acid. (R)-2,3-Dihydroxy-3-methylbutanoate <=> 3-Methyl-2-oxobutanoic acid + H2O (R04441, EC 4.2.1.9). Catalysed by dihydroxy-acid dehydratase: ilvD (OLK001_29720).
5. 3-Methyl-2-oxobutanoic acid <=> L-Valine. L-Valine + 2-Oxoglutarate <=> 3-Methyl-2-oxobutanoic acid + L-Glutamate (R01214, EC 2.6.1.42). Catalysed by branched-chain amino acid aminotransferase: OLK001_17780.
6. New starting compound: 2-Oxobutanoate => (S)-2-Aceto-2-hydroxybutanoate. Pyruvate + 2-Oxobutanoate <=> (S)-2-Aceto-2-hydroxybutanoate + CO2 (R08648, EC 2.2.1.6). Catalysed by acetolactate synthase I/II/III large subunit: ilvG, ilvB; acetolactate synthase I/III small subunit: ilvN.
7. (S)-2-Aceto-2-hydroxybutanoate <=> (R)-3-Hydroxy-3-methyl-2-oxopentanoate (R05069, EC 1.1.1.86). Catalysed by ketol-acid reductoisomerase: ilvC.
8. (R)-3-Hydroxy-3-methyl-2-oxopentanoate => (R)-2,3-Dihydroxy-3-methylpentanoate. (R)-2,3-Dihydroxy-3-methylpentanoate + NADP+ <=> (R)-3-Hydroxy-3-methyl-2-oxopentanoate + NADPH + H+ (R05068, EC 1.1.1.86). Catalysed by ketol-acid reductoisomerase: ilvC.
9. (R)-2,3-Dihydroxy-3-methylpentanoate => (S)-3-Methyl-2-oxopentanoic acid. (R)-2,3-Dihydroxy-3-methylpentanoate <=> (S)-3-Methyl-2-oxopentanoic acid + H2O (R05070, EC 4.2.1.9). Catalysed by dihydroxy-acid dehydratase: ilvD.
10. (S)-3-Methyl-2-oxopentanoic acid <=> L-Isoleucine. L-Isoleucine + 2-Oxoglutarate <=> (S)-3-Methyl-2-oxopentanoic acid + L-Glutamate (R02199, EC 2.6.1.42). Catalysed by branched-chain amino acid aminotransferase: OLK001_17780.

Lysine biosynthesis, DAP aminotransferase pathway, aspartate => lysine (module M00527, complete in this genome)
1. L-Aspartate => 4-Phospho-L-aspartate. Reaction R00480.
2. 4-Phospho-L-aspartate => L-Aspartate 4-semialdehyde. Reaction R02291.
3. L-Aspartate 4-semialdehyde => (2S,4S)-4-Hydroxy-2,3,4,5-tetrahydrodipicolinate. L-Aspartate 4-semialdehyde + Pyruvate <=> (2S,4S)-4-Hydroxy-2,3,4,5-tetrahydrodipicolinate + H2O (R10147, EC 4.3.3.7). Catalysed by 4-hydroxy-tetrahydrodipicolinate synthase: dapA (OLK001_08660).
4. (2S,4S)-4-Hydroxy-2,3,4,5-tetrahydrodipicolinate => 2,3,4,5-Tetrahydrodipicolinate. 2,3,4,5-Tetrahydrodipicolinate + NAD+ + H2O <=> (2S,4S)-4-Hydroxy-2,3,4,5-tetrahydrodipicolinate + NADH + H+ (R04198, EC 1.17.1.8). Catalysed by 4-hydroxy-tetrahydrodipicolinate reductase: dapB (OLK001_19200). Alternatively: 2,3,4,5-Tetrahydrodipicolinate + NADP+ + H2O <=> (2S,4S)-4-Hydroxy-2,3,4,5-tetrahydrodipicolinate + NADPH + H+ (R04199, EC 1.17.1.8). Catalysed by 4-hydroxy-tetrahydrodipicolinate reductase: dapB.
5. 2,3,4,5-Tetrahydrodipicolinate => LL-2,6-Diaminoheptanedioate. Reaction R07613.
6. LL-2,6-Diaminoheptanedioate <=> meso-2,6-Diaminoheptanedioate (R02735, EC 5.1.1.7). Catalysed by diaminopimelate epimerase: dapF (OLK001_22050).
7. meso-2,6-Diaminoheptanedioate => L-Lysine. meso-2,6-Diaminoheptanedioate <=> L-Lysine + CO2 (R00451, EC 4.1.1.20). Catalysed by diaminopimelate decarboxylase: lysA (OLK001_03380).

Glycolysis, core module involving three-carbon compounds (module M00002, complete in this genome)
1. Glycerone phosphate <=> D-Glyceraldehyde 3-phosphate. D-Glyceraldehyde 3-phosphate <=> Glycerone phosphate (R01015, EC 5.3.1.1). Catalysed by triosephosphate isomerase (TIM): tpi (OLK001_25500).
2. D-Glyceraldehyde 3-phosphate <=> 3-Phospho-D-glyceroyl phosphate. D-Glyceraldehyde 3-phosphate + Orthophosphate + NAD+ <=> 3-Phospho-D-glyceroyl phosphate + NADH + H+ (R01061, EC 1.2.1.12, 1.2.1.59). Catalysed by glyceraldehyde 3-phosphate dehydrogenase (phosphorylating): gap1 (OLK001_05860); glyceraldehyde-3-phosphate dehydrogenase (NAD(P)+) (phosphorylating): gap2 (OLK001_14570). Alternatively: D-Glyceraldehyde 3-phosphate + Orthophosphate + NADP+ <=> 3-Phospho-D-glyceroyl phosphate + NADPH + H+ (R01063, EC 1.2.1.59). Catalysed by glyceraldehyde-3-phosphate dehydrogenase (NAD(P)+) (phosphorylating): gap2.
3. 3-Phospho-D-glyceroyl phosphate <=> 3-Phospho-D-glycerate. Reaction R01512.
4. 3-Phospho-D-glycerate <=> 2-Phospho-D-glycerate. Reaction R01518.
5. 2-Phospho-D-glycerate <=> Phosphoenolpyruvate. Reaction R00658.
6. Phosphoenolpyruvate => Pyruvate. ATP + Pyruvate <=> ADP + Phosphoenolpyruvate (R00200, EC 2.7.1.40). Catalysed by pyruvate kinase: OLK001_21300.

Ornithine biosynthesis, glutamate => ornithine (module M00028, complete in this genome)
1. L-Glutamate => N-Acetyl-L-glutamate. Reaction R00259.
2. N-Acetyl-L-glutamate => N-Acetyl-L-glutamate 5-phosphate. ATP + N-Acetyl-L-glutamate <=> ADP + N-Acetyl-L-glutamate 5-phosphate (R02649, EC 2.7.2.8). Catalysed by acetylglutamate kinase: argB (OLK001_00710).
3. N-Acetyl-L-glutamate 5-phosphate => N-Acetyl-L-glutamate 5-semialdehyde. N-Acetyl-L-glutamate 5-semialdehyde + Orthophosphate + NADP+ <=> N-Acetyl-L-glutamate 5-phosphate + NADPH + H+ (R03443, EC 1.2.1.38). Catalysed by N-acetyl-gamma-glutamyl-phosphate reductase: argC (OLK001_28390).
4. N-Acetyl-L-glutamate 5-semialdehyde => N-Acetylornithine. N-Acetylornithine + 2-Oxoglutarate <=> N-Acetyl-L-glutamate 5-semialdehyde + L-Glutamate (R02283, EC 2.6.1.11). Catalysed by acetylornithine/N-succinyldiaminopimelate aminotransferase: argD (OLK001_05760).
5. N-Acetylornithine => L-Ornithine. Reaction R00669 or R02282.

Citrate cycle, first carbon oxidation, oxaloacetate => 2-oxoglutarate (module M00010, complete in this genome)
1. Oxaloacetate + Acetyl-CoA => Citrate. Citrate + CoA <=> Acetyl-CoA + H2O + Oxaloacetate (R00351, EC 2.3.3.5). Catalysed by 2-methylcitrate synthase: OLK001_19810.
2. Citrate => Isocitrate. Citrate <=> cis-Aconitate + H2O (R01325, EC 4.2.1.3). Catalysed by aconitate hydratase 2 / 2-methylisocitrate dehydratase: OLK001_13300. Then: Isocitrate <=> cis-Aconitate + H2O (R01900, EC 4.2.1.3). Catalysed by aconitate hydratase 2 / 2-methylisocitrate dehydratase: OLK001_13300. Alternatively: Citrate <=> Isocitrate (R01324, EC 4.2.1.3). Catalysed by aconitate hydratase 2 / 2-methylisocitrate dehydratase: OLK001_13300.
3. Isocitrate => 2-Oxoglutarate. Isocitrate + NADP+ <=> Oxalosuccinate + NADPH + H+ (R01899, EC 1.1.1.42). Catalysed by isocitrate dehydrogenase: icd (OLK001_17830). Then: Oxalosuccinate <=> 2-Oxoglutarate + CO2 (R00268, EC 1.1.1.42). Catalysed by isocitrate dehydrogenase: icd. Alternatively: Isocitrate + NADP+ <=> 2-Oxoglutarate + CO2 + NADPH + H+ (R00267, EC 1.1.1.42). Catalysed by isocitrate dehydrogenase: icd.

Arginine biosynthesis, ornithine => arginine (module M00844, complete in this genome)
1. Carbamoyl phosphate + L-Ornithine => L-Citrulline. Carbamoyl phosphate + L-Ornithine <=> Orthophosphate + L-Citrulline (R01398, EC 2.1.3.3). Catalysed by ornithine carbamoyltransferase: argF (OLK001_31040).
2. L-Citrulline + L-Aspartate => N-(L-Arginino)succinate. ATP + L-Citrulline + L-Aspartate <=> AMP + Diphosphate + N-(L-Arginino)succinate (R01954, EC 6.3.4.5). Catalysed by argininosuccinate synthase: argG (OLK001_09230).
3. N-(L-Arginino)succinate => L-Arginine + Fumarate. N-(L-Arginino)succinate <=> Fumarate + L-Arginine (R01086, EC 4.3.2.1). Catalysed by argininosuccinate lyase: argH (OLK001_15180).

Proline biosynthesis, glutamate => proline (module M00015, complete in this genome)
1. L-Glutamate => L-Glutamyl 5-phosphate. ATP + L-Glutamate <=> ADP + L-Glutamyl 5-phosphate (R00239, EC 2.7.2.11). Catalysed by glutamate 5-kinase: proB (OLK001_09980).
2. L-Glutamyl 5-phosphate => L-Glutamate 5-semialdehyde. Reaction R03313.
3. L-Glutamate 5-semialdehyde => (S)-1-Pyrroline-5-carboxylate. L-Glutamate 5-semialdehyde <=> (S)-1-Pyrroline-5-carboxylate + H2O (R03314). Non-enzymatic.
4. (S)-1-Pyrroline-5-carboxylate => L-Proline. L-Proline + NADP+ <=> (S)-1-Pyrroline-5-carboxylate + NADPH + H+ (R01251, EC 1.5.1.2). Catalysed by pyrroline-5-carboxylate reductase: proC (OLK001_23930).

Histidine biosynthesis, PRPP => histidine (module M00026, partly present)
1. 5-Phospho-alpha-D-ribose 1-diphosphate => 1-(5-Phospho-D-ribosyl)-ATP. 1-(5-Phospho-D-ribosyl)-ATP + Diphosphate <=> ATP + 5-Phospho-alpha-D-ribose 1-diphosphate (R01071, EC 2.4.2.17). Catalysed by ATP phosphoribosyltransferase: hisG (OLK001_22820); ATP phosphoribosyltransferase regulatory subunit: hisS_2 (OLK001_00690).
2. 1-(5-Phospho-D-ribosyl)-ATP => Phosphoribosyl-AMP. 1-(5-Phospho-D-ribosyl)-ATP + H2O <=> Phosphoribosyl-AMP + Diphosphate (R04035, EC 3.6.1.31). Catalysed by phosphoribosyl-AMP cyclohydrolase / phosphoribosyl-ATP pyrophosphohydrolase: hisIE (OLK001_30560).
3. Phosphoribosyl-AMP => 5-(5-Phospho-D-ribosylaminoformimino)-1-(5-phosphoribosyl)-imidazole-4-carboxamide. Phosphoribosyl-AMP + H2O <=> 5-(5-Phospho-D-ribosylaminoformimino)-1-(5-phosphoribosyl)-imidazole-4-carboxamide (R04037, EC 3.5.4.19). Catalysed by phosphoribosyl-AMP cyclohydrolase / phosphoribosyl-ATP pyrophosphohydrolase: hisIE.
4. 5-(5-Phospho-D-ribosylaminoformimino)-1-(5-phosphoribosyl)-imidazole-4-carboxamide <=> N-(5'-Phospho-D-1'-ribulosylformimino)-5-amino-1-(5''-phospho-D-ribosyl)-4-imidazolecarboxamide (R04640, EC 5.3.1.16). Catalysed by phosphoribosylformimino-5-aminoimidazole carboxamide ribotide isomerase: hisA (OLK001_06110).
5. N-(5'-Phospho-D-1'-ribulosylformimino)-5-amino-1-(5''-phospho-D-ribosyl)-4-imidazolecarboxamide => D-erythro-1-(Imidazol-4-yl)glycerol 3-phosphate. N-(5'-Phospho-D-1'-ribulosylformimino)-5-amino-1-(5''-phospho-D-ribosyl)-4-imidazolecarboxamide + L-Glutamine <=> D-erythro-1-(Imidazol-4-yl)glycerol 3-phosphate + 1-(5'-Phosphoribosyl)-5-amino-4-imidazolecarboxamide + L-Glutamate (R04558, EC 4.3.2.10). Catalysed by imidazole glycerol-phosphate synthase subunit HisF: hisF (OLK001_16550); imidazole glycerol-phosphate synthase subunit HisH: hisH (OLK001_27840).
6. D-erythro-1-(Imidazol-4-yl)glycerol 3-phosphate => 3-(Imidazol-4-yl)-2-oxopropyl phosphate. Reaction R03457.
7. 3-(Imidazol-4-yl)-2-oxopropyl phosphate => L-Histidinol phosphate. L-Histidinol phosphate + 2-Oxoglutarate <=> 3-(Imidazol-4-yl)-2-oxopropyl phosphate + L-Glutamate (R03243, EC 2.6.1.9). Catalysed by histidinol-phosphate aminotransferase: hisC_1 (OLK001_16570).
8. L-Histidinol phosphate => L-Histidinol. Reaction R03013.
9. L-Histidinol => L-Histidinal. Reaction R03012.
10. L-Histidinal => L-Histidine. Reaction R01163.

Shikimate pathway, phosphoenolpyruvate + erythrose-4P => chorismate (module M00022, partly present)
1. Phosphoenolpyruvate + D-Erythrose 4-phosphate => 2-Dehydro-3-deoxy-D-arabino-heptonate 7-phosphate. Phosphoenolpyruvate + D-Erythrose 4-phosphate + H2O <=> 2-Dehydro-3-deoxy-D-arabino-heptonate 7-phosphate + Orthophosphate (R01826, EC 2.5.1.54). Catalysed by 3-deoxy-7-phosphoheptulonate synthase: ccmA (OLK001_27800).
2. 2-Dehydro-3-deoxy-D-arabino-heptonate 7-phosphate => 3-Dehydroquinate. 2-Dehydro-3-deoxy-D-arabino-heptonate 7-phosphate <=> 3-Dehydroquinate + Orthophosphate (R03083, EC 4.2.3.4). Catalysed by 3-dehydroquinate synthase: aroB1 (OLK001_08140).
3. 3-Dehydroquinate => 3-Dehydroshikimate. 3-Dehydroquinate <=> 3-Dehydroshikimate + H2O (R03084, EC 4.2.1.10). Catalysed by 3-dehydroquinate dehydratase II: OLK001_24160.
4. 3-Dehydroshikimate => Shikimate. Reaction R02413.
5. Shikimate => Shikimate 3-phosphate. Reaction R02412.
6. Shikimate 3-phosphate => 5-O-(1-Carboxyvinyl)-3-phosphoshikimate. Reaction R03460.
7. 5-O-(1-Carboxyvinyl)-3-phosphoshikimate => Chorismate. 5-O-(1-Carboxyvinyl)-3-phosphoshikimate <=> Chorismate + Orthophosphate (R01714, EC 4.2.3.5). Catalysed by chorismate synthase: aroC (OLK001_25880).

Threonine biosynthesis, aspartate => homoserine => threonine (module M00018, partly present)
1. L-Aspartate => 4-Phospho-L-aspartate. Reaction R00480.
2. 4-Phospho-L-aspartate => L-Aspartate 4-semialdehyde. Reaction R02291.
3. L-Aspartate 4-semialdehyde => L-Homoserine. L-Homoserine + NAD+ <=> L-Aspartate 4-semialdehyde + NADH + H+ (R01773, EC 1.1.1.3). Catalysed by homoserine dehydrogenase: thrA (OLK001_23690). Alternatively: L-Homoserine + NADP+ <=> L-Aspartate 4-semialdehyde + NADPH + H+ (R01775, EC 1.1.1.3). Catalysed by homoserine dehydrogenase: thrA.
4. L-Homoserine => O-Phospho-L-homoserine. ATP + L-Homoserine <=> ADP + O-Phospho-L-homoserine (R01771, EC 2.7.1.39). Catalysed by homoserine kinase: thrB (OLK001_21240).
5. O-Phospho-L-homoserine => L-Threonine. O-Phospho-L-homoserine + H2O <=> L-Threonine + Orthophosphate (R01466, EC 4.2.3.1). Catalysed by threonine synthase: thrC_1 (OLK001_16060), thrC_2 (OLK001_22030).

Further reactions
* N-Succinyl-2-L-amino-6-oxoheptanedioate => N-Succinyl-LL-2,6-diaminoheptanedioate. N-Succinyl-LL-2,6-diaminoheptanedioate + 2-Oxoglutarate <=> N-Succinyl-2-L-amino-6-oxoheptanedioate + L-Glutamate (R04475, EC 2.6.1.17). Catalysed by acetylornithine/N-succinyldiaminopimelate aminotransferase: argD.
* L-Homocysteine => L-Methionine. 5-Methyltetrahydrofolate + L-Homocysteine <=> Tetrahydrofolate + L-Methionine (R00946, EC 2.1.1.13). Catalysed by 5-methyltetrahydrofolate--homocysteine methyltransferase: metH (OLK001_02410).
* L-Threonine => 2-Oxobutanoate. L-Threonine <=> 2-Oxobutanoate + Ammonia (R00996, EC 4.3.1.19). Catalysed by threonine dehydratase: ilvA (OLK001_31630).
* L-Methionine => S-Adenosyl-L-methionine. Orthophosphate + Diphosphate + S-Adenosyl-L-methionine <=> ATP + L-Methionine + H2O (R00177, EC 2.5.1.6). Catalysed by S-adenosylmethionine synthetase: metK (OLK001_00530).
* Indoleglycerol phosphate => L-Tryptophan. L-Serine + Indoleglycerol phosphate <=> L-Tryptophan + D-Glyceraldehyde 3-phosphate + H2O (R02722, EC 4.2.1.20). Catalysed by tryptophan synthase alpha chain: trpA (OLK001_05900); tryptophan synthase beta chain: trpB (OLK001_12630).
* D-Xylulose 5-phosphate <=> D-Ribulose 5-phosphate. D-Ribulose 5-phosphate <=> D-Xylulose 5-phosphate (R01529, EC 5.1.3.1). Catalysed by ribulose-phosphate 3-epimerase: rpe (OLK001_31450).
* D-Ribulose 5-phosphate <=> D-Ribose 5-phosphate. D-Ribose 5-phosphate <=> D-Ribulose 5-phosphate (R01056, EC 5.3.1.6). Catalysed by ribose 5-phosphate isomerase A: rpiA (OLK001_17990).
* D-Fructose 1,6-bisphosphate <=> D-Glyceraldehyde 3-phosphate. D-Fructose 1,6-bisphosphate <=> Glycerone phosphate + D-Glyceraldehyde 3-phosphate (R01068, EC 4.1.2.13). Catalysed by fructose-bisphosphate aldolase, class II: fbaA (OLK001_28210).
* (R)-2-Methylmalate => 2-Methylmaleate. (R)-2-Methylmalate <=> 2-Methylmaleate + H2O (R03896, EC 4.2.1.35). Catalysed by 3-isopropylmalate/(R)-2-methylmalate dehydratase large subunit: leuC (OLK001_06740).
* 2-Methylmaleate => D-erythro-3-Methylmalate. 2-Methylmaleate + H2O <=> D-erythro-3-Methylmalate (R03898, EC 4.2.1.35). Catalysed by 3-isopropylmalate/(R)-2-methylmalate dehydratase large subunit: leuC.
* D-erythro-3-Methylmalate => 2-Oxobutanoate. 2-Oxobutanoate + CO2 + NADH + H+ <=> D-erythro-3-Methylmalate + NAD+ (R00994, EC 1.1.1.85). Catalysed by 3-isopropylmalate dehydrogenase: leuB (OLK001_22340).
* 3-Phospho-D-glycerate <=> 3-Phosphonooxypyruvate. 3-Phospho-D-glycerate + NAD+ <=> 3-Phosphonooxypyruvate + NADH + H+ (R01513, EC 1.1.1.95). Catalysed by D-3-phosphoglycerate dehydrogenase / 2-oxoglutarate reductase: serA (OLK001_03770).
* Chorismate <=> Prephenate (R01715, EC 5.4.99.5). Catalysed by chorismate mutase: aroH (OLK001_21130).
* Phenylpyruvate => L-Phenylalanine. L-Phenylalanine + 2-Oxoglutarate <=> Phenylpyruvate + L-Glutamate (R00694, EC 2.6.1.1, 2.6.1.9). Catalysed by aspartate aminotransferase: aspC_2 (OLK001_19800); histidinol-phosphate aminotransferase: hisC_1.
* 3-(4-Hydroxyphenyl)pyruvate => L-Tyrosine. L-Tyrosine + 2-Oxoglutarate <=> 3-(4-Hydroxyphenyl)pyruvate + L-Glutamate (R00734, EC 2.6.1.1, 2.6.1.9). Catalysed by aspartate aminotransferase: aspC_2; histidinol-phosphate aminotransferase: hisC_1.
* O-Acetyl-L-serine + Hydrogen sulfide => L-Cysteine. O-Acetyl-L-serine + Hydrogen sulfide <=> L-Cysteine + Acetate (R00897, EC 2.5.1.47). Catalysed by cysteine synthase: OLK001_11300, cysK (OLK001_27650).
* alpha-Isopropylmalate => (2R,3S)-3-Isopropylmalate. (2R,3S)-3-Isopropylmalate <=> alpha-Isopropylmalate (R10170, EC 4.2.1.33). Catalysed by 3-isopropylmalate/(R)-2-methylmalate dehydratase large subunit: leuC.
* (2R,3S)-3-Isopropylmalate => 4-Methyl-2-oxopentanoate. (2R,3S)-3-Isopropylmalate + NAD+ <=> 4-Methyl-2-oxopentanoate + CO2 + NADH + H+ (R10052, EC 1.1.1.85). Catalysed by 3-isopropylmalate dehydrogenase: leuB.
* L-Aspartate <=> Oxaloacetate. L-Aspartate + 2-Oxoglutarate <=> Oxaloacetate + L-Glutamate (R00355, EC 2.6.1.1). Catalysed by aspartate aminotransferase: aspC_2.
* L-Glutamate => L-Glutamine. ATP + L-Glutamate + Ammonia <=> ADP + Orthophosphate + L-Glutamine (R00253, EC 6.3.1.2). Catalysed by glutamine synthetase: glnA (OLK001_11040), glnN (OLK001_22580).
* L-Glutamine => L-Glutamate. 2 L-Glutamate + NADP+ <=> L-Glutamine + 2-Oxoglutarate + NADPH + H+ (R00114, EC 1.4.1.13). Catalysed by glutamate synthase (NADPH) small chain: gltD (OLK001_20030).
* L-Serine => Pyruvate. L-Serine <=> Pyruvate + Ammonia (R00220, EC 4.3.1.19). Catalysed by threonine dehydratase: ilvA.
* (S)-1-Pyrroline-5-carboxylate => L-Proline. L-Proline + NAD+ <=> (S)-1-Pyrroline-5-carboxylate + NADH + H+ (R01248, EC 1.5.1.2). Catalysed by pyrroline-5-carboxylate reductase: proC.
* O-Phospho-L-serine => L-Cysteine. O-Phospho-L-serine + Hydrogen sulfide <=> L-Cysteine + Orthophosphate (R07274, EC 2.5.1.47). Catalysed by cysteine synthase: OLK001_11300, cysK.
* L-Leucine <=> 4-Methyl-2-oxopentanoate. L-Leucine + 2-Oxoglutarate <=> 4-Methyl-2-oxopentanoate + L-Glutamate (R01090, EC 2.6.1.42). Catalysed by branched-chain amino acid aminotransferase: OLK001_17780.

Modules complete in this genome
* Lysine biosynthesis, DAP aminotransferase pathway, aspartate => lysine (M00527)
* Valine/isoleucine biosynthesis, pyruvate => valine / 2-oxobutanoate => isoleucine (M00019)
* Cysteine biosynthesis, serine => cysteine (M00021)
* Tryptophan biosynthesis, chorismate => tryptophan (M00023)
* Ornithine biosynthesis, glutamate => ornithine (M00028)
* Citrate cycle, first carbon oxidation, oxaloacetate => 2-oxoglutarate (M00010)
* Glycolysis, core module involving three-carbon compounds (M00002)
* Pentose phosphate pathway, non-oxidative phase, fructose-6P => ribose-5P (M00007)
* Proline biosynthesis, glutamate => proline (M00015)
* Isoleucine biosynthesis, threonine => 2-oxobutanoate => isoleucine (M00570)
* Leucine biosynthesis, 2-oxoisovalerate => 2-oxoisocaproate (M00432)
* Arginine biosynthesis, ornithine => arginine (M00844)
